Phosphatidylcholine Biosynthesis PC(18:2(9Z,12Z)/20:1(11Z)) (SMP0086952, PW087971)

Organism: Rattus norvegicus
Category: Metabolite Pathway / Metabolic

Summary
Phosphatidylcholines (PC) are a class of phospholipids that incorporate a phosphocholine headgroup into a diacylglycerol backbone. They are the most abundant phospholipid in eukaryotic cell membranes and has both structural and signalling roles. In eukaryotes, there exist two phosphatidylcholine biosynthesis pathways: the Kennedy pathway and the methylation pathway. The Kennedy pathway begins with the direct phosphorylation of free choline into phosphocholine followed by conversion into CDP-choline and subsequently phosphatidylcholine. It is the major synthesis route in animals. The methylation pathway involves the 3 successive methylations of phosphatidylethanolamine to form phosphatidylcholine. The first reaction of the Kennedy pathway involves the cytosol-localized enzyme choline/ethanolamine kinase catalyzing the conversion of choline into phosphocholine. Second, choline-phosphate cytidylyltransferase, localized to the endoplasmic reticulum membrane, catalyzes the conversion of phosphocholine to CDP-choline. Last, choline/ethanolaminephosphotransferase catalyzes phosphatidylcholine biosynthesis from CDP-choline. It requires either magnesium or manganese ions as cofactors. A parallel Kennedy pathway forms phosphatidylethanolamine from ethanolamine - the only difference being a different enzyme, ethanolamine-phosphate cytidylyltransferase, catalyzing the second step. Phosphatidylethanolamine is also synthesized from phosphatidylserine in the mitochondrial membrane by phosphatidylserine decarboxylase. Phosphatidylethanolamine funnels into the methylation pathway in which phosphatidylethanolamine N-methyltransferase (PEMT) then catalyzes three sequential N-methylation steps to convert phosphatidylethanolamine to phosphatidylcholine. PEMT uses S-adenosyl-L-methionine as a methyl donor.

Steps
1. PS(18:2(9Z,12Z)/20:1(11Z)) => PE(18:2(9Z,12Z)/20:1(11Z)) + Carbon dioxide; enzyme: Phosphatidylserine decarboxylase proenzyme, mitochondrial (Pisd)
2. Transport: PE(18:2(9Z,12Z)/20:1(11Z)) [Endoplasmic Reticulum Membrane] => PE(18:2(9Z,12Z)/20:1(11Z)) [Mitochondrial membrane]
3. Transport: PE(18:2(9Z,12Z)/20:1(11Z)) [Mitochondrial Inner Membrane] => PE(18:2(9Z,12Z)/20:1(11Z)) [Mitochondrial membrane]
4. PE(18:2(9Z,12Z)/20:1(11Z)) + S-Adenosylmethionine => S-Adenosylhomocysteine + PE-NMe(18:2(9Z,12Z)/20:1(11Z)); enzyme: Phosphatidylethanolamine N-methyltransferase (Pemt)
5. PE-NMe(18:2(9Z,12Z)/20:1(11Z)) + S-Adenosylmethionine => S-Adenosylhomocysteine + PE-NMe2(18:2(9Z,12Z)/20:1(11Z)); enzyme: Phosphatidylethanolamine N-methyltransferase (Pemt); EC 2.1.1.71
6. S-Adenosylmethionine + PE-NMe2(18:2(9Z,12Z)/20:1(11Z)) => S-Adenosylhomocysteine + PC(18:2(9Z,12Z)/20:1(11Z)); enzyme: Phosphatidylethanolamine N-methyltransferase (Pemt); EC 2.1.1.71
7. Transport: PC(18:2(9Z,12Z)/20:1(11Z)) [Endoplasmic Reticulum Membrane] => PC(18:2(9Z,12Z)/20:1(11Z)) [Mitochondrial membrane]
8. Ethanolamine + Adenosine triphosphate => Adenosine diphosphate + Hydrogen Ion + O-Phosphoethanolamine; enzyme: Choline/ethanolamine kinase (Chka); EC 2.7.1.82
9. Cytidine triphosphate + O-Phosphoethanolamine => CDP-Ethanolamine + Pyrophosphate; enzyme: Ethanolamine-phosphate cytidylyltransferase (Pcyt2); EC 2.7.7.14
10. CDP-Ethanolamine + DG(18:2(9Z,12Z)/20:1(11Z)/0:0) => Cytidine monophosphate + PE(18:2(9Z,12Z)/20:1(11Z)); enzyme: Cholinephosphotransferase 1 (Chpt1)
11. Choline + Adenosine triphosphate => Adenosine diphosphate + Phosphorylcholine; enzyme: Choline/ethanolamine kinase (Chka)
12. Cytidine triphosphate + Phosphorylcholine => CDP-Choline + Pyrophosphate; enzyme: Choline-phosphate cytidylyltransferase (Pcyt1a); EC 2.7.7.15
13. CDP-Choline + DG(18:2(9Z,12Z)/20:1(11Z)/0:0) => Cytidine monophosphate + Hydrogen Ion + PC(18:2(9Z,12Z)/20:1(11Z)); enzyme: Cholinephosphotransferase 1 (Chpt1)

Proteins
Phosphatidylethanolamine N-methyltransferase (Pemt, Q08388); Phosphatidylserine decarboxylase proenzyme, mitochondrial (Pisd, D3ZAW2); Choline-phosphate cytidylyltransferase A (Pcyt1a, P19836); Ethanolamine-phosphate cytidylyltransferase (Pcyt2, O88637); Choline kinase alpha (Chka, Q01134); Cholinephosphotransferase 1 (Chpt1, Q66H21)

Metabolites
Adenosine diphosphate; Adenosine triphosphate; CDP-Choline; CDP-Ethanolamine; Carbon dioxide; Choline; Cytidine monophosphate; Cytidine triphosphate; DG(18:2(9Z,12Z)/20:1(11Z)/0:0); Ethanolamine; Hydrogen Ion; O-Phosphoethanolamine; PC(18:2(9Z,12Z)/20:1(11Z)); PE(18:2(9Z,12Z)/20:1(11Z)); PE-NMe(18:2(9Z,12Z)/20:1(11Z)); PE-NMe2(18:2(9Z,12Z)/20:1(11Z)); PS(18:2(9Z,12Z)/20:1(11Z)); Phosphorylcholine; Pyrophosphate; S-Adenosylhomocysteine; S-Adenosylmethionine

References
PMID 10493918, PMID 15489334, PMID 22673903, PMID 2166941, PMID 8381041